One subsystem of ML_bin_16_pep (JianfengLiu1/Biohydrogen_GEMs_iMeta), a genome-scale metabolic model of an organism or community that the file does not name: 5 reactions and 5 genes.
The model file names no subsystems; reactions are grouped by the subsystem or pathway that their identifiers have in BiGG, VMH, KEGG or MetaCyc, so a group may be only a fragment of its pathway.

1. CD6P
   CTP + D-Fructose 6-phosphate -> CDP + D-Fructose 1,6-bisphosphate + H+  (cytosol)
   Genes: ML_bin_16_GM000733

2. D Fructose 1 phosphate D glyceraldehyde 3 phosphate lyase, EC 4.1.2.13
   D-Fructose 1-phosphate <-> Dihydroxyacetone phosphate + D-Glyceraldehyde  (cytosol)
   Genes: ML_bin_16_GM000730 or ML_bin_16_GM001041

3. ID6P
   D-Fructose 6-phosphate + ITP -> D-Fructose 1,6-bisphosphate + H+ + IDP  (cytosol)
   Genes: ML_bin_16_GM000733

4. Mannose 1 phosphate guanylyltransferase, EC 2.7.7.13
   GTP + H+ + D-Mannose 1-phosphate -> GDP-D-mannose + Diphosphate  (cytosol)
   Genes: ML_bin_16_GM001385 or ML_bin_16_GM001730

5. UTP:D-fructose-6-phosphate 1-phosphotransferase EC:2.7.1.11
   D-Fructose 6-phosphate + UTP -> D-Fructose 1,6-bisphosphate + H+ + UDP  (cytosol)
   Genes: ML_bin_16_GM000733

Genes: ML_bin_16_GM000733, ML_bin_16_GM000730, ML_bin_16_GM001041, ML_bin_16_GM001385, ML_bin_16_GM001730

Subsystem: Fructose and mannose metabolism